AGORA2 Enterococcus faecium E1574: Purine catabolism
Organism: Enterococcus faecium E1574
7 reactions and 6 genes.

- 5-amino-1-(5-phospho-D-ribosyl)imidazole-4-carboxylate + H+ -> 5-amino-1-(5-phospho-D-ribosyl)imidazole + CO2 in the cytosol. 5aizc decarboxylase (EC 4.1.1.21), encoded by (OI7_RS07050 and OI7_RS07045) or OI7_RS07050 or OI7_RS07045.
- 2-deoxyadenosine + phosphate <-> 2-Deoxy-D-ribose 1-phosphate + Adenine in the cytosol. Purine-Nucleoside Phosphorylase (Deoxyadenosine) (EC 2.4.2.1), encoded by OI7_RS12820 or OI7_RS12825.
- Deoxyguanosine + phosphate <-> 2-Deoxy-D-ribose 1-phosphate + Guanine in the cytosol. Purine-Nucleoside Phosphorylase (Deoxyguanosine) (EC 2.4.2.1, 2.4.2.4), encoded by OI7_RS12825 or OI7_RS12820.
- Deoxyinosine + phosphate <-> 2-Deoxy-D-ribose 1-phosphate + Hypoxanthine in the cytosol. Purine-Nucleoside Phosphorylase (Deoxyinosine) (EC 2.4.2.1, 2.4.2.4), encoded by OI7_RS12825 or OI7_RS12820.
- Inosine + phosphate <-> Hypoxanthine + alpha-D-Ribose 1-phosphate in the cytosol. Purine-Nucleoside Phosphorylase (Inosine) (EC 2.4.2.1, 2.4.2.15), encoded by OI7_RS12825 or OI7_RS12820.
- Guanosine + phosphate <-> Guanine + alpha-D-Ribose 1-phosphate in the cytosol. Purine-Nucleoside Phosphorylase (Guanosine) (EC 2.4.2.1, 2.4.2.15), encoded by OI7_RS12825 or OI7_RS12820.
- 5-Phospho-alpha-D-ribose 1-diphosphate + Xanthine -> Diphosphate + Xanthosine 5-phosphate in the cytosol. xanthine phosphoribosyltransferase (EC 2.4.2.22, 2.4.2.8), encoded by OI7_RS18135 or OI7_RS07035.